Rickettsia_prowazekii_str._Madrid_E_SEED_model (yw595/SEED): Heme and Siroheme Biosynthesis
Organism: Rickettsia prowazekii str. Madrid E
7 reactions and 6 genes.
The model file names no subsystems; reactions are grouped by the subsystem or pathway that their identifiers have in BiGG, VMH, KEGG or MetaCyc, so a group may be only a fragment of its pathway.

- 4 H+ + UroporphyrinogenIII <-> 4 CO2 + CoproporphyrinogenIII in the cytosol. Uroporphyrinogen-III carboxy-lyase (EC 4.1.1.37), encoded by peg.835.
- O2 + 2 H+ + CoproporphyrinogenIII <-> 2 H2O + 2 CO2 + ProtoporphyrinogenIX in the cytosol. Coproporphyrinogen:oxygen oxidoreductase(decarboxylating) (EC 1.3.3.3), encoded by peg.832.
- 4 H+ + UroporphyrinogenI <-> 4 CO2 + CoproporphyrinogenI in the cytosol. Uroporphyrinogen I carboxy-lyase (EC 4.1.1.37), encoded by peg.835.
- Glycine + H+ + Succinyl-CoA -> CoA + CO2 + 5-Aminolevulinate in the cytosol. Succinyl-CoA:glycine C-succinyl-transferase(decarboxylating) (EC 2.3.1.37), encoded by peg.793.
- 2 5-Aminolevulinate -> 2 H2O + H+ + Porphobilinogen in the cytosol. 5-Aminolevulinate hydro-lyase(adding 5-aminolevulinate and (EC 4.2.1.24), encoded by peg.516.
- H2O + 4 Porphobilinogen -> 4 NH3 + Hydroxymethylbilane in the cytosol. Porphobilinogen ammonia-lyase (polymerizing) (EC 4.3.1.8), encoded by peg.450.
- Protoporphyrin + Fe2+ <-> Heme + 2 H+ in the cytosol. Protoporphyrin ferro-lyase (EC 4.99.1.1), encoded by peg.834.